2025-01-08_Scott_draft-model-from-KBase-MSP-gapfilled (C-CoMP-STC/GEM-mit1002): Fatty acid biosynthesis
Organism: an organism or community that the file does not name
29 reactions and 10 genes.
The model file names no subsystems; reactions are grouped by the subsystem or pathway that their identifiers have in BiGG, VMH, KEGG or MetaCyc, so a group may be only a fragment of its pathway.

1. (3R)-3-Hydroxybutanoyl-[acyl-carrier-protein] hydro-lyase, EC 4.2.1.58, 2.3.1.86, 4.2.1.61, 4.2.1.59, 2.3.1.85
   (R)-3-Hydroxyoctanoyl-[acyl-carrier protein] <-> H2O + (2E)-Octenoyl-[acp]  (cytosol)
   Genes: 988_gene
   KEGG R04537; MetaNetX MNXR94888

2. biotin-carboxyl-carrier-protein:carbon-dioxide ligase (ADP-forming), EC 6.3.4.14
   ATP + H2CO3 + Holo-[carboxylase] -> ADP + Phosphate + H+ + Carboxybiotin-carboxyl-carrier protein  (cytosol)
   Genes: 3821_gene and 3822_gene
   Rhea 13504; KEGG R04385; MetaNetX MNXR96330

3. (3R)-3-Hydroxybutanoyl-[acyl-carrier-protein] hydro-lyase, EC 4.2.1.58
   (R)-3-Hydroxybutanoyl-[acyl-carrier protein] <-> H2O + But-2-enoyl-[acyl-carrier protein]  (cytosol)
   Genes: 988_gene
   KEGG R04428; MetaNetX MNXR94886

4. (3R)-3-Hydroxypalmitoyl-[acyl-carrier-protein] hydro-lyase, EC 4.2.1.59, 2.3.1.86, 4.2.1.61, 2.3.1.85
   HMA <-> H2O + (2E)-Tetradecenoyl-[acp]  (cytosol)
   Genes: 988_gene
   KEGG R04568; MetaNetX MNXR94879

5. [Acyl-carrier-protein] acetyltransferase
   CoA + H+ + hexadecanoyl-acp <-> Palmitoyl-CoA + ACP  (cytosol)
   Genes: 1663_gene
   KEGG R10700; MetaNetX MNXR114020

6. Malonyl-CoA:[acyl-carrier-protein] S-malonyltransferase, EC 2.3.1.39, 2.3.1.86, 2.3.1.85
   H+ + Malonyl-CoA + ACP <-> CoA + Malonyl-acyl-carrierprotein-  (cytosol)
   Genes: 1665_gene and 1663_gene
   Rhea 41795; KEGG R01626; MetaNetX MNXR101421

7. butyryl-[acyl-carrier protein]:malonyl-[acyl-carrier-protein] C-acyltransferase (decarboxylating), EC 2.3.1.86, 2.3.1.180, 2.3.1.179, 2.3.1.41, 2.3.1.85
   Butyryl-ACP + Malonyl-acyl-carrierprotein- -> CO2 + 3-Oxohexanoyl-[acp] + ACP  (cytosol)
   Genes: 1662_gene or 1666_gene
   Rhea 42251; KEGG R04952; MetaNetX MNXR109245

8. (3R)-3-Hydroxyhexanoyl-[acyl-carrier-protein]:NADP+ oxidoreductase, EC 1.1.1.100, 2.3.1.86, 2.3.1.85
   NADP + D-3-Hydroxyhexanoyl-[acp] <-> NADPH + 3-Oxohexanoyl-[acp]  (cytosol)
   Genes: 1664_gene
   KEGG R04953; MetaNetX MNXR94952, MNXR122847

9. acetyl-CoA:[acyl-carrier-protein] S-acetyltransferase, EC 2.3.1.86, 2.3.1.180, 2.3.1.38, 2.3.1.179, 2.3.1.85
   Acetyl-CoA + ACP <-> CoA + Acetyl-ACP  (cytosol)
   Genes: 1665_gene
   KEGG R01624; MetaNetX MNXR95376

10. Acyl-[acyl-carrier-protein]:malonyl-[acyl-carrier-protein] C-acyltransferase (decarboxylating), EC 2.3.1.86, 2.3.1.180, 2.3.1.179, 2.3.1.41, 2.3.1.85
   Malonyl-acyl-carrierprotein- + Acetyl-ACP -> CO2 + Acetoacetyl-ACP + ACP  (cytosol)
   Genes: 1662_gene or 1666_gene
   KEGG R04355; MetaNetX MNXR100912

11. (3R)-3-Hydroxybutanoyl-[acyl-carrier protein]:NADP+ oxidoreductase, EC 1.1.1.100, 2.3.1.86, 2.3.1.85
   NADP + (R)-3-Hydroxybutanoyl-[acyl-carrier protein] <-> NADPH + Acetoacetyl-ACP  (cytosol)
   Genes: 1664_gene
   KEGG R04533; MetaNetX MNXR94951

12. hexanoyl-[acyl-carrier protein]:malonyl-[acyl-carrier-protein] C-acyltransferase (decarboxylating), EC 2.3.1.86, 2.3.1.180, 2.3.1.179, 2.3.1.41, 2.3.1.85
   H+ + Hexanoyl-ACP + Malonyl-acyl-carrierprotein- -> CO2 + 3-oxooctanoyl-acp + ACP  (cytosol)
   Genes: 1662_gene or 1666_gene
   KEGG R04957; MetaNetX MNXR109248

13. (3R)-3-Hydroxyoctanoyl-[acyl-carrier-protein]:NADP+ oxidoreductase, EC 1.1.1.100, 2.3.1.86, 2.3.1.85
   NADP + (R)-3-Hydroxyoctanoyl-[acyl-carrier protein] <-> NADPH + H+ + 3-oxooctanoyl-acp  (cytosol)
   Genes: 1664_gene
   KEGG R04536; MetaNetX MNXR94953

14. FabH, EC 2.3.1.180
   Acetyl-CoA + Malonyl-acyl-carrierprotein- -> CoA + CO2 + Acetoacetyl-ACP  (cytosol)
   Genes: 1662_gene
   Rhea 12083, 12081; KEGG R10707; MetaNetX MNXR100913

15. Decanoyl-[acyl-carrier protein]:malonyl-[acyl-carrier-protein] C-acyltransferase (decarboxylating), EC 2.3.1.86, 2.3.1.180, 2.3.1.179, 2.3.1.41, 2.3.1.85
   Decanoyl-ACP + Malonyl-acyl-carrierprotein- -> CO2 + 3-oxododecanoyl-acp + ACP  (cytosol)
   Genes: 1662_gene or 1666_gene
   KEGG R04963; MetaNetX MNXR109254

16. (3R)-3-Hydroxydodecanoyl-[acyl-carrier-protein]:NADP+ oxidoreductase, EC 1.1.1.100, 2.3.1.86, 2.3.1.85
   NADP + D-3-Hydroxydodecanoyl-[acp] <-> NADPH + 3-oxododecanoyl-acp  (cytosol)
   Genes: 1664_gene
   KEGG R04964; MetaNetX MNXR94942, MNXR122850

17. dodecanoyl-[acyl-carrier-protein]:malonyl-[acyl-carrier-protein] C-acyltransferase (decarboxylating), EC 2.3.1.86, 2.3.1.180, 2.3.1.179, 2.3.1.41, 2.3.1.85
   Dodecanoyl-ACP + Malonyl-acyl-carrierprotein- -> CO2 + 3-oxotetradecanoyl-acp + ACP  (cytosol)
   Genes: 1662_gene or 1666_gene
   KEGG R04726; MetaNetX MNXR109082

18. (3R)-3-Hydroxytetradecanoyl-[acyl-carrier-protein]:NADP+ oxidoreductase, EC 1.1.1.100, 2.3.1.86, 2.3.1.85
   NADP + HMA <-> NADPH + 3-oxotetradecanoyl-acp  (cytosol)
   Genes: 1664_gene
   KEGG R04566; MetaNetX MNXR94944

19. Tetradecanoyl-[acyl-carrier protein]:malonyl-[acyl-carrier-protein] C-acyltransferase (decarboxylating), EC 2.3.1.86, 2.3.1.180, 2.3.1.179, 2.3.1.41, 2.3.1.85
   Myristoyl-ACP + Malonyl-acyl-carrierprotein- -> CO2 + 3-oxohexadecanoyl-acp + ACP  (cytosol)
   Genes: 1662_gene or 1666_gene
   KEGG R04968; MetaNetX MNXR109257

20. (3R)-3-Hydroxypalmitoyl-[acyl-carrier-protein]:NADP+ oxidoreductase, EC 1.1.1.100, 2.3.1.86, 2.3.1.85
   NADP + R-3-hydroxypalmitoyl-acyl-carrierprotein- <-> NADPH + 3-oxohexadecanoyl-acp  (cytosol)
   Genes: 1664_gene
   KEGG R04543; MetaNetX MNXR94946

21. Octanoyl-[acyl-carrier protein]:malonyl-[acyl-carrier-protein] C-acyltransferase (decarboxylating), EC 2.3.1.86, 2.3.1.180, 2.3.1.179, 2.3.1.41, 2.3.1.85
   Octanoyl-ACP + Malonyl-acyl-carrierprotein- -> CO2 + 3-oxodecanoyl-acp + ACP  (cytosol)
   Genes: 1662_gene or 1666_gene
   KEGG R04960; MetaNetX MNXR109251

22. (3R)-3-Hydroxydecanoyl-[acyl-carrier-protein]:NADP+ oxidoreductase, EC 1.1.1.100, 2.3.1.86, 2.3.1.85
   NADP + (R)-3-Hydroxydecanoyl-[acyl-carrier protein] <-> NADPH + H+ + 3-oxodecanoyl-acp  (cytosol)
   Genes: 1664_gene
   KEGG R04534; MetaNetX MNXR94941

23. fatty-acid--CoA ligase (hexadecenoate), peroxisomal
   ATP + CoA + hexadecenoate -> PPi + AMP + Hexadecenoyl-CoA  (cytosol)
   Genes: 3251_gene
   MetaNetX MNXR136034

24. (3R)-3-Hydroxybutanoyl-[acyl-carrier-protein] hydro-lyase, EC 4.2.1.58, 2.3.1.86, 4.2.1.59, 2.3.1.85
   D-3-Hydroxyhexanoyl-[acp] <-> H2O + (2E)-Hexenoyl-[acp]  (cytosol)
   Genes: 988_gene
   KEGG R04954; MetaNetX MNXR94887, MNXR122848

25. Palmitate:CoA ligase (AMP-forming), EC 6.2.1.3
   ATP + CoA + Palmitate -> PPi + AMP + H+ + Palmitoyl-CoA  (cytosol)
   Genes: 3251_gene
   Rhea 30754; KEGG R01280; MetaNetX MNXR99153

26. (3R)-3-Hydroxybutanoyl-[acyl-carrier-protein] hydro-lyase, EC 4.2.1.58, 4.2.1.60, 2.3.1.86, 4.2.1.61, 4.2.1.59, 2.3.1.85
   D-3-Hydroxydodecanoyl-[acp] <-> H2O + (2E)-Dodecenoyl-[acp]  (cytosol)
   Genes: 988_gene
   KEGG R04965; MetaNetX MNXR94877, MNXR122851

27. Acetyl-CoA:carbon-dioxide ligase (ADP-forming), EC 6.4.1.2
   ATP + Acetyl-CoA + H2CO3 -> ADP + Phosphate + H+ + Malonyl-CoA  (cytosol)
   Genes: 993_gene
   Rhea 11311, 11309; KEGG R00742; MetaNetX MNXR95219

28. (3R)-3-Hydroxypalmitoyl-[acyl-carrier-protein] hydro-lyase, EC 2.3.1.86, 4.2.1.61, 2.3.1.85
   R-3-hydroxypalmitoyl-acyl-carrierprotein- <-> H2O + (2E)-Hexadecenoyl-[acp]  (cytosol)
   Genes: 988_gene
   KEGG R04544; MetaNetX MNXR94881

29. (3R)-3-Hydroxybutanoyl-[acyl-carrier-protein] hydro-lyase, EC 4.2.1.58, 4.2.1.60, 2.3.1.86, 4.2.1.61, 2.3.1.85
   (R)-3-Hydroxydecanoyl-[acyl-carrier protein] <-> H2O + H+ + (2E)-Decenoyl-[acp]  (cytosol)
   Genes: 988_gene
   KEGG R04535; MetaNetX MNXR94876